Cell Envelope Biosynthesis in an organism or community that the file does not name
Subsystem of iGbb08 (igorshribeiro/dissertacao-ufma), a genome-scale metabolic model of an organism or community that the file does not name. It holds 101 reactions and 38 genes.
The model file names no subsystems; reactions are grouped by the subsystem or pathway that their identifiers have in BiGG, VMH, KEGG or MetaCyc, so a group may be only a fragment of its pathway.

1. 3-oxoacyl-[acyl-carrier-protein] reductase (n-C4:0) (3OAR40), EC 1.1.1.100
   Acetoacetyl-ACP + H+ + NADPH ⇌ (3R)-3-Hydroxyacyl-[acyl-carrier protein] + NADP+  (cytosol)
   Genes: MBL1211380_1

2. 3-hydroxyacyl-[acyl-carrier-protein] dehydratase (n-C4:0) (3HAD40), EC 4.2.1.58
   (3R)-3-Hydroxyacyl-[acyl-carrier protein] → But-2-enoyl-[acyl-carrier protein] + H2O  (cytosol)
   Genes: MBL1210536_1

3. Enoyl-[acyl-carrier-protein] reductase (NADPH) (n-C4:0) (EAR40y), EC 2.3.1.86
   But-2-enoyl-[acyl-carrier protein] + H+ + NADPH → Butyryl-ACP (n-C4:0ACP) + NADP+  (cytosol)
   Genes: MBL1210823_1

4. 3-oxoacyl-[acyl-carrier-protein] synthase (n-C6:0) (3OAS60), EC 2.3.1.86
   Butyryl-ACP (n-C4:0ACP) + H+ + Malonyl-[acyl-carrier protein] → 3-Oxohexanoyl-[acyl-carrier protein] + Acyl carrier protein + CO2  (cytosol)
   Genes: MBL1210191_1 or MBL1211195_1

5. 3-oxoacyl-[acyl-carrier-protein] reductase (n-C6:0) (3OAR60), EC 2.3.1.86
   3-Oxohexanoyl-[acyl-carrier protein] + H+ + NADPH ⇌ (R)-3-Hydroxyhexanoyl-[acyl-carrier protein] + NADP+  (cytosol)
   Genes: MBL1211380_1

6. 3-hydroxyacyl-[acyl-carrier-protein] dehydratase (n-C6:0) (3HAD60), EC 4.2.1.59
   (R)-3-Hydroxyhexanoyl-[acyl-carrier protein] → H2O + Trans-Hex-2-enoyl-[acyl-carrier protein]  (cytosol)
   Genes: MBL1210536_1

7. Enoyl-[acyl-carrier-protein] reductase (NADPH) (n-C6:0) (EAR60y), EC 2.3.1.86
   H+ + NADPH + Trans-Hex-2-enoyl-[acyl-carrier protein] → Hexanoyl-ACP (n-C6:0ACP) + NADP+  (cytosol)
   Genes: MBL1210823_1

8. 3-oxoacyl-[acyl-carrier-protein] synthase (n-C8:0) (3OAS80), EC 2.3.1.86
   H+ + Hexanoyl-ACP (n-C6:0ACP) + Malonyl-[acyl-carrier protein] → 3-Oxooctanoyl-[acyl-carrier protein] + Acyl carrier protein + CO2  (cytosol)
   Genes: MBL1210191_1 or MBL1211195_1

9. 3-oxoacyl-[acyl-carrier-protein] reductase (n-C8:0) (3OAR80), EC 2.3.1.86
   3-Oxooctanoyl-[acyl-carrier protein] + H+ + NADPH ⇌ (R)-3-Hydroxyoctanoyl-[acyl-carrier protein] + NADP+  (cytosol)
   Genes: MBL1211380_1

10. 3-hydroxyacyl-[acyl-carrier-protein] dehydratase (n-C8:0) (3HAD80), EC 4.2.1.59
   (R)-3-Hydroxyoctanoyl-[acyl-carrier protein] → H2O + Trans-Oct-2-enoyl-[acyl-carrier protein]  (cytosol)
   Genes: MBL1210536_1

11. Enoyl-[acyl-carrier-protein] reductase (NADPH) (n-C8:0) (EAR80y), EC 2.3.1.86
   H+ + NADPH + Trans-Oct-2-enoyl-[acyl-carrier protein] → NADP+ + Octanoyl-ACP (n-C8:0ACP)  (cytosol)
   Genes: MBL1210823_1

12. 3-oxoacyl-[acyl-carrier-protein] synthase (n-C10:0) (3OAS100), EC 2.3.1.86
   H+ + Malonyl-[acyl-carrier protein] + Octanoyl-ACP (n-C8:0ACP) → 3-Oxodecanoyl-[acyl-carrier protein] + Acyl carrier protein + CO2  (cytosol)
   Genes: MBL1210191_1 or MBL1211195_1

13. 3-oxoacyl-[acyl-carrier-protein] reductase (n-C10:0) (3OAR100), EC 2.3.1.86
   3-Oxodecanoyl-[acyl-carrier protein] + H+ + NADPH ⇌ (R)-3-Hydroxydecanoyl-[acyl-carrier protein] + NADP+  (cytosol)
   Genes: MBL1211380_1

14. 3-hydroxyacyl-[acyl-carrier-protein] dehydratase (n-C10:0) (3HAD100), EC 4.2.1.59
   (R)-3-Hydroxydecanoyl-[acyl-carrier protein] → H2O + Trans-Dec-2-enoyl-[acyl-carrier protein]  (cytosol)
   Genes: MBL1210536_1

15. Enoyl-[acyl-carrier-protein] reductase (NADPH) (n-C10:0) (EAR100y), EC 2.3.1.86
   H+ + NADPH + Trans-Dec-2-enoyl-[acyl-carrier protein] → Decanoyl-ACP (n-C10:0ACP) + NADP+  (cytosol)
   Genes: MBL1210823_1

16. 3-oxoacyl-[acyl-carrier-protein] synthase (n-C12:0) (3OAS120), EC 2.3.1.86
   Decanoyl-ACP (n-C10:0ACP) + H+ + Malonyl-[acyl-carrier protein] → 3-Oxododecanoyl-[acyl-carrier protein] + Acyl carrier protein + CO2  (cytosol)
   Genes: MBL1210191_1 or MBL1211195_1

17. 3-oxoacyl-[acyl-carrier-protein] reductase (n-C12:0) (3OAR120), EC 2.3.1.86
   3-Oxododecanoyl-[acyl-carrier protein] + H+ + NADPH ⇌ (R)-3-Hydroxydodecanoyl-[acyl-carrier protein] + NADP+  (cytosol)
   Genes: MBL1211380_1

18. 3-hydroxyacyl-[acyl-carrier-protein] dehydratase (n-C12:0) (3HAD120), EC 4.2.1.59
   (R)-3-Hydroxydodecanoyl-[acyl-carrier protein] → H2O + Trans-Dodec-2-enoyl-[acyl-carrier protein]  (cytosol)
   Genes: MBL1210536_1

19. Enoyl-[acyl-carrier-protein] reductase (NADPH) (n-C12:0) (EAR120y), EC 2.3.1.86
   H+ + NADPH + Trans-Dodec-2-enoyl-[acyl-carrier protein] → Dodecanoyl-ACP (n-C12:0ACP) + NADP+  (cytosol)
   Genes: MBL1210823_1

20. 3-oxoacyl-[acyl-carrier-protein] synthase (n-C14:0) (3OAS140), EC 2.3.1.86
   Dodecanoyl-ACP (n-C12:0ACP) + H+ + Malonyl-[acyl-carrier protein] → 3-Oxotetradecanoyl-[acyl-carrier protein] + Acyl carrier protein + CO2  (cytosol)
   Genes: MBL1210191_1 or MBL1211195_1

21. 3-oxoacyl-[acyl-carrier-protein] reductase (n-C14:0) (3OAR140), EC 2.3.1.86
   3-Oxotetradecanoyl-[acyl-carrier protein] + H+ + NADPH ⇌ (R)-3-Hydroxytetradecanoyl-[acyl-carrier protein] + NADP+  (cytosol)
   Genes: MBL1211380_1

22. 3-hydroxyacyl-[acyl-carrier-protein] dehydratase (n-C14:0) (3HAD140), EC 4.2.1.59
   (R)-3-Hydroxytetradecanoyl-[acyl-carrier protein] → H2O + Trans-Tetradec-2-enoyl-[acyl-carrier protein]  (cytosol)
   Genes: MBL1210536_1

23. Enoyl-[acyl-carrier-protein] reductase (NADPH) (n-C14:0) (EAR140y), EC 2.3.1.86
   H+ + NADPH + Trans-Tetradec-2-enoyl-[acyl-carrier protein] → Myristoyl-ACP (n-C14:0ACP) + NADP+  (cytosol)
   Genes: MBL1210823_1

24. 3-oxoacyl-[acyl-carrier-protein] synthase (n-C16:0) (3OAS160), EC 2.3.1.86
   H+ + Malonyl-[acyl-carrier protein] + Myristoyl-ACP (n-C14:0ACP) → 3-Oxohexadecanoyl-[acyl-carrier protein] + Acyl carrier protein + CO2  (cytosol)
   Genes: MBL1210191_1 or MBL1211195_1

25. 3-oxoacyl-[acyl-carrier-protein] reductase (n-C16:0) (3OAR160), EC 2.3.1.86
   3-Oxohexadecanoyl-[acyl-carrier protein] + H+ + NADPH ⇌ R-3-hydroxypalmitoyl-[acyl-carrier protein] + NADP+  (cytosol)
   Genes: MBL1211380_1

26. 3-hydroxyacyl-[acyl-carrier-protein] dehydratase (n-C16:0) (3HAD160), EC 4.2.1.59
   R-3-hydroxypalmitoyl-[acyl-carrier protein] → H2O + Trans-Hexadec-2-enoyl-[acyl-carrier protein]  (cytosol)
   Genes: MBL1210536_1

27. Enoyl-[acyl-carrier-protein] reductase (NADPH) (n-C16:0) (EAR160y), EC 1.3.1.10
   H+ + NADPH + Trans-Hexadec-2-enoyl-[acyl-carrier protein] → NADP+ + Palmitoyl-ACP (n-C16:0ACP)  (cytosol)
   Genes: MBL1210823_1

28. 3-oxoacyl-[acyl-carrier-protein] synthase (n-C18:0) (3OAS180), EC 2.3.1.41
   H+ + Malonyl-[acyl-carrier protein] + Palmitoyl-ACP (n-C16:0ACP) → 3-Oxooctadecanoyl-[acyl-carrier protein] + Acyl carrier protein + CO2  (cytosol)
   Genes: MBL1210191_1 or MBL1211195_1

29. 3-oxoacyl-[acyl-carrier-protein] reductase (n-C18:0) (3OAR180), EC 1.1.1.100
   3-Oxooctadecanoyl-[acyl-carrier protein] + H+ + NADPH ⇌ (R)-3-Hydroxyoctadecanoyl-[acyl-carrier protein] + NADP+  (cytosol)
   Genes: MBL1211380_1

30. 3-hydroxyacyl-[acyl-carrier-protein] dehydratase (n-C18:0) (3HAD180), EC 4.2.1.61
   (R)-3-Hydroxyoctadecanoyl-[acyl-carrier protein] → H2O + Trans-octadec-2-enoyl-[acyl-carrier protein]  (cytosol)
   Genes: MBL1210536_1

31. Enoyl-[acyl-carrier-protein] reductase (NADPH) (n-C18:0) (EAR180y), EC 1.3.1.10
   H+ + NADPH + Trans-octadec-2-enoyl-[acyl-carrier protein] → NADP+ + Octadecanoyl-ACP (n-C18:0ACP)  (cytosol)
   Genes: MBL1210823_1

32. Acyl-[acyl-carrier-protein] synthetase (n-C14:0) (AACPS1), EC 6.2.1.20
   Acyl carrier protein + ATP + Tetradecanoate (n-C14:0) → AMP + Myristoyl-ACP (n-C14:0ACP) + Diphosphate  (cytosol)
   Genes: MBL1211194_1

33. Acyl-[acyl-carrier-protein] synthetase  (n-C14:1) (AACPS2), EC 6.2.1.20
   Acyl carrier protein + ATP + Tetradecenoate (n-C14:1) → AMP + Diphosphate + Cis-tetradec-7-enoyl-[acyl-carrier protein] (n-C14:1)  (cytosol)
   Genes: MBL1211194_1

34. 3-oxoacyl-[acyl-carrier-protein] synthase (n-C16:1) (3OAS161), EC 2.3.1.41
   H+ + Malonyl-[acyl-carrier protein] + Cis-tetradec-7-enoyl-[acyl-carrier protein] (n-C14:1) → 3-oxo-cis-palm-9-eoyl-[acyl-carrier protein] + Acyl carrier protein + CO2  (cytosol)
   Genes: MBL1210191_1 or MBL1211195_1

35. 3-oxoacyl-[acyl-carrier-protein] reductase (n-C16:1) (3OAR161), EC 1.1.1.100
   3-oxo-cis-palm-9-eoyl-[acyl-carrier protein] + H+ + NADPH → (R)-3-hydroxy-cis-palm-9-eoyl-[acyl-carrier protein] + NADP+  (cytosol)
   Genes: MBL1211380_1

36. 3-hydroxyacyl-[acyl-carrier-protein] dehydratase (n-C16:1) (3HAD161), EC 4.2.1.61
   (R)-3-hydroxy-cis-palm-9-eoyl-[acyl-carrier protein] → H2O + Trans-3-cis-9-palmitoleoyl-[acyl-carrier protein]  (cytosol)
   Genes: MBL1210536_1

37. Enoyl-[acyl-carrier-protein] reductase (NADPH) (n-C16:1) (EAR161y), EC 1.3.1.10
   H+ + NADPH + Trans-3-cis-9-palmitoleoyl-[acyl-carrier protein] → Cis-hexadec-9-enoyl-[acyl-carrier protein] (n-C16:1) + NADP+  (cytosol)
   Genes: MBL1210823_1

38. 3-oxoacyl-[acyl-carrier-protein] synthase (n-C18:1) (3OAS181), EC 2.3.1.179
   H+ + Cis-hexadec-9-enoyl-[acyl-carrier protein] (n-C16:1) + Malonyl-[acyl-carrier protein] → 3-oxo-cis-vacc-11-enoyl-[acyl-carrier protein] + Acyl carrier protein + CO2  (cytosol)
   Genes: MBL1210191_1 or MBL1211195_1

39. 3-oxoacyl-[acyl-carrier-protein] reductase (n-C18:1) (3OAR181), EC 1.1.1.100
   3-oxo-cis-vacc-11-enoyl-[acyl-carrier protein] + H+ + NADPH → (R)-3-hydroxy-cis-vacc-11-enoyl-[acyl-carrier protein] + NADP+  (cytosol)
   Genes: MBL1211380_1

40. 3-hydroxyacyl-[acyl-carrier-protein] dehydratase (n-C18:1) (3HAD181), EC 4.2.1.61
   (R)-3-hydroxy-cis-vacc-11-enoyl-[acyl-carrier protein] → H2O + Trans-3-cis-11-vacceoyl-[acyl-carrier protein]  (cytosol)
   Genes: MBL1210536_1

41. Enoyl-[acyl-carrier-protein] reductase (NADPH) (n-C18:1) (EAR181y), EC 1.3.1.10
   H+ + NADPH + Trans-3-cis-11-vacceoyl-[acyl-carrier protein] → NADP+ + Cis-octadec-11-enoyl-[acyl-carrier protein] (n-C18:1)  (cytosol)
   Genes: MBL1210823_1

42. Acyl-[acyl-carrier-protein] synthetase  (n-C16:0) (AACPS3), EC 6.2.1.20
   Acyl carrier protein + ATP + Hexadecanoate (n-C16:0) → AMP + Palmitoyl-ACP (n-C16:0ACP) + Diphosphate  (cytosol)
   Genes: MBL1211194_1

43. Acyl-[acyl-carrier-protein] synthetase  (n-C16:1) (AACPS4)
   Acyl carrier protein + ATP + Hexadecenoate (n-C16:1) → AMP + Cis-hexadec-9-enoyl-[acyl-carrier protein] (n-C16:1) + Diphosphate  (cytosol)
   Genes: MBL1211194_1

44. Acyl-[acyl-carrier-protein] synthetase  (n-C18:1) (AACPS5)
   Acyl carrier protein + ATP + Octadecenoate (n-C18:1) → AMP + Cis-octadec-11-enoyl-[acyl-carrier protein] (n-C18:1) + Diphosphate  (cytosol)
   Genes: MBL1211194_1

45. Acyl-[acyl-carrier-protein] synthetase  (n-C18:0) (AACPS6), EC 6.2.1.20
   Acyl carrier protein + ATP + Octadecanoate (n-C18:0) → AMP + Octadecanoyl-ACP (n-C18:0ACP) + Diphosphate  (cytosol)
   Genes: MBL1211194_1

46. Acyl-[acyl-carrier-protein] synthetase  (n-C12:0) (AACPS7), EC 6.2.1.
   Acyl carrier protein + ATP + Dodecanoate (n-C12:0) → AMP + Dodecanoyl-ACP (n-C12:0ACP) + Diphosphate  (cytosol)
   Genes: MBL1211194_1

47. Acyl-[acyl-carrier-protein] synthetase  (n-C10:0) (AACPS8), EC 6.2.1.20
   Acyl carrier protein + ATP + Decanoate (n-C10:0) → AMP + Decanoyl-ACP (n-C10:0ACP) + Diphosphate  (cytosol)
   Genes: MBL1211194_1

48. Acyl-[acyl-carrier-protein] synthetase  (n-C8:0) (AACPS9), EC 6.2.1.
   Acyl carrier protein + ATP + Octanoate (n-C8:0) → AMP + Octanoyl-ACP (n-C8:0ACP) + Diphosphate  (cytosol)
   Genes: MBL1211194_1

49. Fatty-acyl-ACP hydrolase (FA80ACPHi), EC 3.1.2.21
   H2O + Octanoyl-ACP (n-C8:0ACP) → Acyl carrier protein + H+ + Octanoate (n-C8:0)  (cytosol)

50. Trans-2-decenoyl-ACP isomerase (T2DECAI)
   Trans-Dec-2-enoyl-[acyl-carrier protein] ⇌ Cis-dec-3-enoyl-[acyl-carrier protein] (n-C10:1)  (cytosol)

51. 3-oxoacyl-[acyl-carrier-protein] synthase (n-C12:1) (3OAS121), EC 2.3.1.41
   Cis-dec-3-enoyl-[acyl-carrier protein] (n-C10:1) + H+ + Malonyl-[acyl-carrier protein] → 3-oxo-cis-dodec-5-enoyl-[acyl-carrier protein] + Acyl carrier protein + CO2  (cytosol)
   Genes: MBL1210191_1 or MBL1211195_1

52. 3-oxoacyl-[acyl-carrier-protein] reductase (n-C12:1) (3OAR121), EC 1.1.1.100
   3-oxo-cis-dodec-5-enoyl-[acyl-carrier protein] + H+ + NADPH → (R)-3-hydroxy-cis-dodec-5-enoyl-[acyl-carrier protein] + NADP+  (cytosol)
   Genes: MBL1211380_1

53. 3-hydroxyacyl-[acyl-carrier-protein] dehydratase (n-C12:1) (3HAD121), EC 4.2.1.61
   (R)-3-hydroxy-cis-dodec-5-enoyl-[acyl-carrier protein] → H2O + Trans-3-cis-5-dodecenoyl-[acyl-carrier protein]  (cytosol)
   Genes: MBL1210536_1

54. Enoyl-[acyl-carrier-protein] reductase (NADPH) (n-C12:1) (EAR121y), EC 1.3.1.10
   H+ + NADPH + Trans-3-cis-5-dodecenoyl-[acyl-carrier protein] → Cis-dodec-5-enoyl-[acyl-carrier protein] (n-C12:1) + NADP+  (cytosol)
   Genes: MBL1210823_1

55. 3-oxoacyl-[acyl-carrier-protein] synthase (n-C14:1) (3OAS141), EC 2.3.1.41
   Cis-dodec-5-enoyl-[acyl-carrier protein] (n-C12:1) + H+ + Malonyl-[acyl-carrier protein] → 3-oxo-cis-myristol-7-eoyl-[acyl-carrier protein] + Acyl carrier protein + CO2  (cytosol)
   Genes: MBL1210191_1 or MBL1211195_1

56. 3-oxoacyl-[acyl-carrier-protein] reductase (n-C14:1) (3OAR141), EC 1.1.1.100
   3-oxo-cis-myristol-7-eoyl-[acyl-carrier protein] + H+ + NADPH → (R)-3-hydroxy-cis-myristol-7-eoyl-[acyl-carrier protein] + NADP+  (cytosol)
   Genes: MBL1211380_1

57. 3-hydroxyacyl-[acyl-carrier-protein] dehydratase (n-C14:1) (3HAD141), EC 4.2.1.61
   (R)-3-hydroxy-cis-myristol-7-eoyl-[acyl-carrier protein] → H2O + Trans-3-cis-7-myristoleoyl-[acyl-carrier protein]  (cytosol)
   Genes: MBL1210536_1

58. Enoyl-[acyl-carrier-protein] reductase (NADPH) (n-C14:1) (EAR141y), EC 1.3.1.10
   H+ + NADPH + Trans-3-cis-7-myristoleoyl-[acyl-carrier protein] → NADP+ + Cis-tetradec-7-enoyl-[acyl-carrier protein] (n-C14:1)  (cytosol)
   Genes: MBL1210823_1

59. D-alanine-D-alanine ligase (reversible) (ALAALAr), EC 6.3.2.4
   2 D-Alanine + ATP ⇌ ADP + D-Alanyl-D-alanine + H+ + Phosphate  (cytosol)
   Genes: MBL1209437_1

60. UDP-N-acetylmuramoyl-L-alanyl-D-glutamyl-meso-2,6-diaminopimeloyl-D-alanyl-D-alanine synthetase (UGMDDS), EC 6.3.2.10
   D-Alanyl-D-alanine + ATP + UDP-N-acetylmuramoyl-L-alanyl-D-gamma-glutamyl-meso-2,6-diaminopimelate → ADP + H+ + Phosphate + UDP-N-acetylmuramoyl-L-alanyl-D-glutamyl-meso-2,6-diaminopimeloyl-D-alanyl-D-alanine  (cytosol)
   Genes: MBL1208745_1

61. Phospho-N-acetylmuramoyl-pentapeptide-transferase (meso-2,6-diaminopimelate) (PAPPT3), EC 2.7.8.13
   Undecaprenyl phosphate + UDP-N-acetylmuramoyl-L-alanyl-D-glutamyl-meso-2,6-diaminopimeloyl-D-alanyl-D-alanine → Undecaprenyl-diphospho-N-acetylmuramoyl-L-alanyl-D-glutamyl-meso-2,6-diaminopimeloyl-D-alanyl-D-alanine + UMP  (cytosol)
   Genes: MBL1211166_1

62. UDP-N-acetylglucosamine-N-acetylmuramyl-(pentapeptide)pyrophosphoryl-undecaprenol N-acetylglucosamine transferase (UAGPT3), EC 2.4.1.227
   UDP-N-acetyl-D-glucosamine + Undecaprenyl-diphospho-N-acetylmuramoyl-L-alanyl-D-glutamyl-meso-2,6-diaminopimeloyl-D-alanyl-D-alanine → H+ + Undecaprenyl-diphospho-N-acetylmuramoyl-(N-acetylglucosamine)-L-ala-D-glu-meso-2,6-diaminopimeloyl-D-ala-D-ala + UDP  (cytosol)
   Genes: MBL1210993_1

63. PBP substrate translocator (UAAGMDt)
   Undecaprenyl-diphospho-N-acetylmuramoyl-(N-acetylglucosamine)-L-ala-D-glu-meso-2,6-diaminopimeloyl-D-ala-D-ala [cytosol] ⇌ Undecaprenyl-diphospho-N-acetylmuramoyl-(N-acetylglucosamine)-L-ala-D-glu-meso-2,6-diaminopimeloyl-D-ala-D-ala [extracellular space]

64. Fatty-acid-CoA thioesterase (decanoate) (FACOAE100), EC 3.1.2.2
   Decanoyl-CoA (n-C10:0CoA) + H2O → CoA + Decanoate (n-C10:0) + H+  (cytosol)

65. Fatty-acid-CoA thioesterase (tetradecanoate) (FACOAE140), EC 3.1.2.2
   H2O + Tetradecanoyl-CoA (n-C14:0CoA) → CoA + H+ + Tetradecanoate (n-C14:0)  (cytosol)

66. Fatty-acid-CoA thioesterase (hexadecanoate) (FACOAE160), EC 3.1.2.22
   H2O + Palmitoyl-CoA (n-C16:0CoA) → CoA + H+ + Hexadecanoate (n-C16:0)  (cytosol)

67. Fatty-acid-CoA thioesterase (octanoate) (FACOAE80)
   H2O + Octanoyl-CoA (n-C8:0CoA) → CoA + H+ + Octanoate (n-C8:0)  (cytosol)

68. Fatty-acid-CoA ligase (tetradecenoate transport via vectoral Co-A coupling) (FACOAL141t2pp)
   ATP [cytosol] + CoA [cytosol] + H+ [periplasm] + Tetradecenoate (n-C14:1) [periplasm] → AMP [cytosol] + H+ [cytosol] + Diphosphate [cytosol] + Tetradecenoyl-CoA (n-C14:1CoA) [cytosol]

69. Fatty-acid-CoA thioesterase (tetradecenoate) (FACOAE141)
   H2O + Tetradecenoyl-CoA (n-C14:1CoA) → CoA + H+ + Tetradecenoate (n-C14:1)  (cytosol)

70. Fatty-acid-CoA ligase (hexadecenoate transport via vectoral Co-A coupling) (FACOAL161t2pp)
   ATP [cytosol] + CoA [cytosol] + H+ [periplasm] + Hexadecenoate (n-C16:1) [periplasm] → AMP [cytosol] + H+ [cytosol] + Hexadecenoyl-CoA (n-C16:1CoA) [cytosol] + Diphosphate [cytosol]

71. Fatty-acid-CoA thioesterase (hexadecenoate) (FACOAE161)
   H2O + Hexadecenoyl-CoA (n-C16:1CoA) → CoA + H+ + Hexadecenoate (n-C16:1)  (cytosol)

72. Glucosamine-1-phosphate N-acetyltransferase (G1PACT), EC 2.3.1.157
   Acetyl-CoA + D-Glucosamine 1-phosphate → N-Acetyl-D-glucosamine 1-phosphate + CoA + H+  (cytosol)
   Genes: MBL1210179_1 or MBL1211327_1

73. UDP-N-acetylglucosamine diphosphorylase (UAGDP), EC 2.7.7.23
   N-Acetyl-D-glucosamine 1-phosphate + H+ + UTP → Diphosphate + UDP-N-acetyl-D-glucosamine  (cytosol)
   Genes: MBL1210179_1 or MBL1211327_1

74. UDP-N-acetylglucosamine 1-carboxyvinyltransferase (UAGCVT), EC 2.5.1.7
   Phosphoenolpyruvate + UDP-N-acetyl-D-glucosamine → Phosphate + UDP-N-acetyl-3-O-(1-carboxyvinyl)-D-glucosamine  (cytosol)
   Genes: MBL1210254_1

75. UDP-N-acetylenolpyruvoylglucosamine reductase (UAPGR), EC 1.3.1.98
   H+ + NADPH + UDP-N-acetyl-3-O-(1-carboxyvinyl)-D-glucosamine → NADP+ + UDP-N-acetylmuramate  (cytosol)
   Genes: MBL1209855_1

76. UDP-N-acetylmuramoyl-L-alanine synthetase (UAMAS), EC 6.3.2.8
   L-Alanine + ATP + UDP-N-acetylmuramate → ADP + H+ + Phosphate + UDP-N-acetylmuramoyl-L-alanine  (cytosol)
   Genes: MBL1209856_1

77. UDP-N-acetylmuramoyl-L-alanyl-D-glutamate synthetase (UAMAGS), EC 6.3.2.9
   ATP + D-Glutamate + UDP-N-acetylmuramoyl-L-alanine → ADP + H+ + Phosphate + UDP-N-acetylmuramoyl-L-alanyl-D-glutamate  (cytosol)
   Genes: MBL1209621_1

78. UDP-N-acetylmuramoyl-L-alanyl-D-glutamyl-meso-2,6-diaminopimelate synthetase (UAAGDS), EC 6.3.2.13
   Meso-2,6-Diaminoheptanedioate + ATP + UDP-N-acetylmuramoyl-L-alanyl-D-glutamate → ADP + H+ + Phosphate + UDP-N-acetylmuramoyl-L-alanyl-D-gamma-glutamyl-meso-2,6-diaminopimelate  (cytosol)
   Genes: MBL1208869_1 or MBL1209850_1

79. Alpha-D-glucose cytidylyltransferase (G1PCTYT), EC 2.7.7.33
   CTP + D-Glucose 1-phosphate + H+ ⇌ Diphosphate + CDP-glucose  (cytosol)
   Genes: MBL1209967_1

80. CDP glucose 4 6 dehydratase (CDPGLC46DH), EC 4.2.1.45
   CDP-glucose → H2O + CDP-4-dehydro-6-deoxy-D-glucose  (cytosol)

81. CDP 4 dehydro 6 deoxyglucose reductase (CDP4D6DGLCRx)
   H+ + NADH + CDP-4-dehydro-6-deoxy-D-glucose → H2O + NAD+ + CDP-4-dehydro-3-6-dideoxy-D-glucose  (cytosol)

82. CDP abequose synthase (CDPABEQS)
   H+ + NADH + CDP-4-dehydro-3-6-dideoxy-D-glucose → NAD+ + CDP-abequose  (cytosol)

83. Abequosyl transferase (UDCPAT)
   CDP-abequose + Undecaprenyl diphosphate galactose-rhamnose-mannose → CDP + H+ + Undecaprenyl diphosphate galactose-rhamnose-mannose-abequose  (cytosol)

84. O-antigen Acetyl-Transferase (OACT)
   Acetyl-CoA + Undecaprenyl diphosphate galactose-rhamnose-mannose-abequose → CoA + Undecaprenyl diphosphate galactose-rhamnose-mannose-abequose-acetyl  (cytosol)

85. Glucose-1-phosphate thymidylyltransferase (G1PTT), EC 2.7.7.24
   DTTP + D-Glucose 1-phosphate + H+ → DTDPglucose + Diphosphate  (cytosol)
   Genes: MBL1208447_1 or MBL1209967_1

86. DTDPglucose 4,6-dehydratase (TDPGDH), EC 4.2.1.46
   DTDPglucose → DTDP-4-dehydro-6-deoxy-D-glucose + H2O  (cytosol)
   Genes: MBL1208448_1 or MBL1208593_1 or MBL1211118_1 or MBL1211329_1

87. DTDP-4-dehydrorhamnose 3,5-epimerase (TDPDRE), EC 5.1.3.13
   DTDP-4-dehydro-6-deoxy-D-glucose → DTDP-4-dehydro-6-deoxy-L-mannose  (cytosol)
   Genes: MBL1210490_1 or MBL1210722_1

88. DTDP-4-dehydrorhamnose reductase (TDPDRR), EC 1.1.1.133
   DTDP-4-dehydro-6-deoxy-L-mannose + H+ + NADPH → DTDP-L-rhamnose + NADP+  (cytosol)
   Genes: MBL1211566_1

89. Rhamnosyl transferase (UDCPRT)
   DTDP-L-rhamnose + Undecaprenyl diphosphate galactose → DTDP + H+ + Undecaprenyl diphosphate galactose-rhamnose  (cytosol)

90. Mannosyl transferase (UDCPMT)
   GDP-D-mannose + Undecaprenyl diphosphate galactose-rhamnose → GDP + H+ + Undecaprenyl diphosphate galactose-rhamnose-mannose  (cytosol)

91. UTP-glucose-1-phosphate uridylyltransferase (irreversible) (GALUi), EC 2.7.7.9
   D-Glucose 1-phosphate + H+ + UTP → Diphosphate + UDPglucose  (cytosol)
   Genes: MBL1210920_1

92. UDPglucose 6-dehydrogenase (UDPGD), EC 1.1.1.22
   H2O + 2 NAD+ + UDPglucose → 3 H+ + 2 NADH + UDP-D-glucuronate  (cytosol)
   Genes: MBL1211031_1

93. Glutamine-fructose-6-phosphate transaminase (GF6PTA), EC 2.6.1.16
   D-Fructose 6-phosphate + L-Glutamine → D-Glucosamine 6-phosphate + L-Glutamate  (cytosol)
   Genes: MBL1209870_1

94. Phosphoglucosamine mutase (PGAMT), EC 5.4.2.10
   D-Glucosamine 1-phosphate ⇌ D-Glucosamine 6-phosphate  (cytosol)
   Genes: MBL1209045_1

95. Glutamate racemase (GLUR), EC 5.1.1.3
   D-Glutamate ⇌ L-Glutamate  (cytosol)
   Genes: MBL1209007_1

96. Myo-inositol 1-phosphatase (MI1PP), EC 3.1.3.25
   H2O + 1D-myo-Inositol 1-phosphate → Myo-Inositol + Phosphate  (cytosol)
   Genes: MBL1210994_1 or MBL1211124_1

97. Undecaprenyl-diphosphatase (UDCPDP)
   H2O + Undecaprenyl diphosphate → H+ + Phosphate + Undecaprenyl phosphate  (cytosol)
   Genes: MBL1210635_1

98. Undecaprenol-phosphate galactosephosphotransferase (UDCPGT)
   2 H+ + Undecaprenyl phosphate + UDPgalactose → UMP + Undecaprenyl diphosphate galactose  (cytosol)

99. Undecaprenyl phosphate 4-amino-4-deoxy L-arabinose synthase (UPLA4NT)
   Undecaprenyl phosphate + Uridine 5''-diphospho-{beta}-4-deoxy-4-amino-L-arabinose → Undecaprenyl phosphate-4-amino-4-deoxy-L-arabinose + UDP  (cytosol)
   Genes: MBL1210267_1

100. GDP-mannose phyrophosphatase (GDPMNP), EC 3.6.1.21
   GDP-D-mannose + H2O → GMP + 2 H+ + D-Mannose 1-phosphate  (cytosol)

101. Mannose-1-phosphate guanylyltransferase (GDP) (MAN1PT2), EC 2.7.7.22
   GDP + H+ + D-Mannose 1-phosphate → GDP-D-mannose + Phosphate  (cytosol)
   Genes: MBL1208219_1 or MBL1209308_1 or MBL1211327_1

Genes: MBL1210536_1, MBL1211380_1, MBL1210191_1, MBL1211195_1, MBL1211194_1, MBL1209437_1, MBL1210823_1, MBL1210179_1, MBL1211327_1, MBL1209967_1, MBL1208447_1, MBL1210920_1, MBL1209870_1, MBL1209007_1, MBL1208219_1, MBL1209308_1, MBL1210994_1, MBL1211124_1, MBL1211166_1, MBL1209045_1, MBL1210490_1, MBL1210722_1, MBL1211566_1, MBL1208448_1, MBL1208593_1, MBL1211118_1, MBL1211329_1, MBL1208869_1, MBL1209850_1, MBL1210254_1, MBL1210993_1, MBL1209621_1, MBL1209856_1, MBL1209855_1, MBL1210635_1, MBL1211031_1, MBL1208745_1, MBL1210267_1